Toluene degradation - Salmonella enterica subsp. enterica serovar Paratyphi C
KEGG pathway sei00623
Organism: Salmonella enterica subsp. enterica serovar Paratyphi C (Prokaryotes > Bacteria > Enterobacteria > Salmonella)
The steps and any description are KEGG's general ones. This genome's genes are matched to them by orthology.
Class: Metabolism > Xenobiotics biodegradation and metabolism

[Reactions]
  3-Chloro-2-methyldienelactone => 3-Chloro-2-methylmaleylacetate. 3-Chloro-2-methyldienelactone + H2O <=> 3-Chloro-2-methylmaleylacetate (R09220, EC 3.1.1.45). Catalysed by carboxymethylenebutenolidase: ysgA (SPC_4075).
  2-Chloro-5-methyl-cis-dienelactone => 2-Chloro-5-methylmaleylacetate. 2-Chloro-5-methyl-cis-dienelactone + H2O <=> 2-Chloro-5-methylmaleylacetate (R09222, EC 3.1.1.45). Catalysed by carboxymethylenebutenolidase: ysgA.
